AGORA2 Pseudomonas aeruginosa PA45: Starch and sucrose metabolism
Organism: Pseudomonas aeruginosa PA45
12 reactions and 13 genes.
Reactions are grouped by the subsystem they have in other AGORA2 strains.

1. 1,4-beta-D-Glucan glucohydrolase, EC 3.2.1.21
   cellobiose + Water => 2 D-glucose  (cytoplasm)
   Genes: WP_003113557.1

2. beta-glucosidase (methyl-alpha-D-glucoside), EC 3.2.1.21
   Water + alpha-Methyl-D-glucoside <=> D-glucose + methanol  (cytoplasm)
   Genes: WP_003113557.1

3. beta-glucosidase, EC 3.2.1.21
   Water + beta-Methylglucoside <=> D-glucose + methanol  (cytoplasm)
   Genes: WP_003113557.1

4. Sucrose:sucrose 1F-beta-D-fructosyltransferase
   2 Sucrose <=> 1F-beta-D-Fructosylsucrose + D-glucose  (cytoplasm)
   Genes: WP_003102657.1 or H734_RS20110 or WP_003099996.1 or H734_RS23425

5. glycogen synthase (ADPGlc), EC 2.4.1.21
   ADP alpha-D-glucoside(2-) => ADP + Glycogen + proton  (cytoplasm)
   Genes: H734_RS06275

6. glycogen phosphorylase
   Glycogen + hydrogenphosphate => D-Glucose 1-phosphate  (cytoplasm)
   Genes: WP_003088906.1 or H734_RS06170

7. maltose trehalose isomerase, EC 5.4.99.16
   Trehalose <=> Maltose  (cytoplasm)
   Genes: WP_003162295.1 or H734_RS06210

8. Amylomaltase (maltotriose), EC 2.4.1.25
   Maltose + maltotriose => D-glucose + Maltotetraose  (cytoplasm)
   Genes: H734_RS06265

9. Amylomaltase (maltotetraose), EC 2.4.1.25
   Maltose + Maltotetraose => D-glucose + maltopentaose  (cytoplasm)
   Genes: H734_RS06265

10. Amylomaltase (maltopentaose), EC 2.4.1.25
   Maltose + maltopentaose => D-glucose + Maltohexaose  (cytoplasm)
   Genes: H734_RS06265

11. Amylomaltase (maltohexaose), EC 2.4.1.25
   Maltose + Maltohexaose => D-glucose + maltoheptaose  (cytoplasm)
   Genes: H734_RS06265

12. Alpha, Alpha-Trehalase, EC 3.2.1.28
   Water + Trehalose => 2 D-glucose  (cytoplasm)
   Genes: H734_RS07695 or WP_003451063.1

Genes: H734_RS06265, WP_003113557.1, WP_003088906.1, H734_RS06170, H734_RS06275, WP_003162295.1, H734_RS06210, WP_003102657.1, H734_RS20110, WP_003099996.1, H734_RS23425, H734_RS07695, WP_003451063.1